A KEGG organism pathway
Organism: Yersinia pestis El Dorado (Prokaryotes > Bacteria > Enterobacteria > Yersinia) (part 2 of 2)
Projected from a reference pathway through KEGG orthologs, so not all of it need apply to this organism.

Reaction sequence 10
2. Carbamoyl phosphate => N-Carbamoyl-L-aspartate. Carbamoyl phosphate + L-Aspartate <=> Orthophosphate + N-Carbamoyl-L-aspartate (R01397, EC 2.1.3.2). Catalysed by aspartate carbamoyltransferase catalytic subunit: pyrB (CH46_1503); aspartate carbamoyltransferase regulatory subunit: pyrI (CH46_1502).
3. N-Carbamoyl-L-aspartate => (S)-Dihydroorotate. (S)-Dihydroorotate + H2O <=> N-Carbamoyl-L-aspartate (R01993, EC 3.5.2.3). Catalysed by dihydroorotase: pyrC (CH46_3537).
4. (S)-Dihydroorotate => Orotate. (S)-Dihydroorotate + Quinone <=> Orotate + Hydroquinone (R01868, EC 1.3.5.2). Catalysed by dihydroorotate dehydrogenase: pyrD (CH46_3712).
5. Orotate + 5-Phospho-alpha-D-ribose 1-diphosphate => Orotidine 5'-phosphate. Orotidine 5'-phosphate + Diphosphate <=> Orotate + 5-Phospho-alpha-D-ribose 1-diphosphate (R01870, EC 2.4.2.10). Catalysed by orotate phosphoribosyltransferase: pyrE (CH46_869).
6. Orotidine 5'-phosphate => UMP. Orotidine 5'-phosphate <=> UMP + CO2 (R00965, EC 4.1.1.23). Catalysed by orotidine-5'-phosphate decarboxylase: pyrF (CH46_2886).

Reaction sequence 11
1. UMP <=> UDP. ATP + UMP <=> ADP + UDP (R00158, EC 2.7.4.22). Catalysed by uridylate kinase: pyrH (CH46_4098).
2. UDP <=> UTP. ATP + UDP <=> ADP + UTP (R00156, EC 2.7.4.6). Catalysed by nucleoside-diphosphate kinase: ndk (CH46_2219).
3. UTP => CTP. ATP + UTP + Ammonia <=> ADP + Orthophosphate + CTP (R00571, EC 6.3.4.2). Catalysed by CTP synthase: pyrG (CH46_1712). Alternatively: ATP + UTP + L-Glutamine + H2O <=> ADP + Orthophosphate + CTP + L-Glutamate (R00573, EC 6.3.4.2). Catalysed by CTP synthase: pyrG.
4. CTP <=> CDP. ATP + CDP <=> ADP + CTP (R00570, EC 2.7.4.6). Catalysed by nucleoside-diphosphate kinase: ndk.

Reaction sequence 12
1. L-Aspartate => Iminoaspartate. L-Aspartate + Oxygen <=> Iminoaspartate + Hydrogen peroxide (R00481, EC 1.4.3.16). Catalysed by L-aspartate oxidase: nadB (CH46_2394).
2. Iminoaspartate => Quinolinate. Quinolinate + 2 H2O + Orthophosphate <=> Iminoaspartate + Glycerone phosphate (R04292, EC 2.5.1.72). Catalysed by quinolinate synthase: nadA (CH46_4007).
3. Quinolinate => Nicotinate D-ribonucleotide. Nicotinate D-ribonucleotide + Diphosphate + CO2 <=> Quinolinate + 5-Phospho-alpha-D-ribose 1-diphosphate (R03348, EC 2.4.2.19). Catalysed by nicotinate-nucleotide pyrophosphorylase (carboxylating): nadC (CH46_1666).
4. Nicotinate D-ribonucleotide => Deamino-NAD+. ATP + Nicotinate D-ribonucleotide <=> Diphosphate + Deamino-NAD+ (R03005, EC 2.7.7.18). Catalysed by nicotinate-nucleotide adenylyltransferase: nadD (CH46_2508).
5. Deamino-NAD+ => NAD+. ATP + Deamino-NAD+ + L-Glutamine + H2O <=> AMP + Diphosphate + NAD+ + L-Glutamate (R00257, EC 6.3.5.1). Catalysed by NAD+ synthase (glutamine-hydrolysing): nadE (CH46_2191).

Reaction sequence 13
1. L-Valine <=> 3-Methyl-2-oxobutanoic acid. L-Valine + 2-Oxoglutarate <=> 3-Methyl-2-oxobutanoic acid + L-Glutamate (R01214, EC 2.6.1.42). Catalysed by branched-chain amino acid aminotransferase: ilvE (CH46_1165).
2. 3-Methyl-2-oxobutanoic acid => 2-Dehydropantoate. 5,10-Methylenetetrahydrofolate + 3-Methyl-2-oxobutanoic acid + H2O <=> Tetrahydrofolate + 2-Dehydropantoate (R01226, EC 2.1.2.11). Catalysed by 3-methyl-2-oxobutanoate hydroxymethyltransferase: panB (CH46_1689).
3. 2-Dehydropantoate => (R)-Pantoate. (R)-Pantoate + NADP+ <=> 2-Dehydropantoate + NADPH + H+ (R02472, EC 1.1.1.169). Catalysed by 2-dehydropantoate 2-reductase: CH46_1929.
4. New starting compound: L-Aspartate => beta-Alanine. L-Aspartate <=> beta-Alanine + CO2 (R00489, EC 4.1.1.11). Catalysed by aspartate 1-decarboxylase: panD (CH46_1687).
5. (R)-Pantoate + beta-Alanine => Pantothenate. ATP + (R)-Pantoate + beta-Alanine <=> AMP + Diphosphate + Pantothenate (R02473, EC 6.3.2.1). Catalysed by pantoate--beta-alanine ligase: panC (CH46_1688).

Reaction sequence 14
1. Pantothenate => D-4'-Phosphopantothenate. ATP + Pantothenate <=> ADP + D-4'-Phosphopantothenate (R03018, EC 2.7.1.33). Catalysed by type I pantothenate kinase: coaA (CH46_1315).
2. D-4'-Phosphopantothenate => (R)-4'-Phosphopantothenoyl-L-cysteine. CTP + D-4'-Phosphopantothenate + L-Cysteine <=> CMP + Diphosphate + (R)-4'-Phosphopantothenoyl-L-cysteine (R04231, EC 6.3.2.5). Catalysed by phosphopantothenoylcysteine decarboxylase / phosphopantothenate---cysteine ligase: coaBC (CH46_866).
3. (R)-4'-Phosphopantothenoyl-L-cysteine => Pantetheine 4'-phosphate. (R)-4'-Phosphopantothenoyl-L-cysteine <=> Pantetheine 4'-phosphate + CO2 (R03269, EC 4.1.1.36). Catalysed by phosphopantothenoylcysteine decarboxylase / phosphopantothenate---cysteine ligase: coaBC.
4. Pantetheine 4'-phosphate => Dephospho-CoA. ATP + Pantetheine 4'-phosphate <=> Diphosphate + Dephospho-CoA (R03035, EC 2.7.7.3). Catalysed by pantetheine-phosphate adenylyltransferase: coaD (CH46_861).
5. Dephospho-CoA => CoA. ATP + Dephospho-CoA <=> ADP + CoA (R00130, EC 2.7.1.24). Catalysed by dephospho-CoA kinase: coaE (CH46_1661).

Reaction sequence 15
1. Pimeloyl-[acyl-carrier protein] => 8-Amino-7-oxononanoate. Pimeloyl-[acyl-carrier protein] + L-Alanine <=> 8-Amino-7-oxononanoate + Acyl-carrier protein + CO2 (R10124, EC 2.3.1.47). Catalysed by 8-amino-7-oxononanoate synthase: bioF (CH46_3981).
2. New starting compound: Pimeloyl-CoA => 8-Amino-7-oxononanoate. Pimeloyl-CoA + L-Alanine <=> 8-Amino-7-oxononanoate + CoA + CO2 (R03210, EC 2.3.1.47). Catalysed by 8-amino-7-oxononanoate synthase: bioF.
3. 8-Amino-7-oxononanoate => 7,8-Diaminononanoate. S-Adenosyl-L-methionine + 8-Amino-7-oxononanoate <=> S-Adenosyl-4-methylthio-2-oxobutanoate + 7,8-Diaminononanoate (R03231, EC 2.6.1.62). Catalysed by adenosylmethionine---8-amino-7-oxononanoate aminotransferase: bioA (CH46_3983).
4. 7,8-Diaminononanoate => Dethiobiotin. ATP + 7,8-Diaminononanoate + CO2 <=> ADP + Orthophosphate + Dethiobiotin (R03182, EC 6.3.3.3). Catalysed by dethiobiotin synthetase: bioD (CH46_2844), bioD (CH46_3979).
5. Dethiobiotin => Biotin. Dethiobiotin + Sulfur donor + 2 S-Adenosyl-L-methionine + 2 e- + 2 H+ <=> Biotin + 2 L-Methionine + 2 5'-Deoxyadenosine (R01078, EC 2.8.1.6). Catalysed by biotin synthase: bioB (CH46_3982).

Reaction sequence 16
1. GTP => (8S)-3',8-Cyclo-7,8-dihydroguanosine 5'-triphosphate. GTP + S-Adenosyl-L-methionine + Reduced acceptor <=> (8S)-3',8-Cyclo-7,8-dihydroguanosine 5'-triphosphate + 5'-Deoxyadenosine + L-Methionine + Acceptor (R09394, EC 4.1.99.22). Catalysed by GTP 3',8-cyclase: moaA (CH46_3973).
2. (8S)-3',8-Cyclo-7,8-dihydroguanosine 5'-triphosphate => Precursor Z. (8S)-3',8-Cyclo-7,8-dihydroguanosine 5'-triphosphate + H2O <=> Precursor Z + Diphosphate (R11372, EC 4.6.1.17). Catalysed by cyclic pyranopterin monophosphate synthase: moaC (CH46_3972).
3. Precursor Z => Molybdopterin. Precursor Z + 2 Thiocarboxy-[sulfur-carrier protein] <=> Molybdopterin + 2 Sulfur-carrier protein (R09395, EC 2.8.1.12). Catalysed by molybdopterin synthase catalytic subunit: moaE (CH46_3970).
4. Molybdopterin => Adenylated molybdopterin. ATP + Molybdopterin <=> Diphosphate + Adenylated molybdopterin (R09726, EC 2.7.7.75). Catalysed by molybdopterin adenylyltransferase: mog (CH46_448).
5. Adenylated molybdopterin => Molybdoenzyme molybdenum cofactor. Adenylated molybdopterin + Molybdate <=> Molybdoenzyme molybdenum cofactor + AMP + H2O (R09735, EC 2.10.1.1). Catalysed by molybdopterin molybdotransferase: CH46_3631.

Reaction sequence 17
1. IMP => N6-(1,2-Dicarboxyethyl)-AMP. GTP + IMP + L-Aspartate <=> GDP + Orthophosphate + N6-(1,2-Dicarboxyethyl)-AMP (R01135, EC 6.3.4.4). Catalysed by adenylosuccinate synthase: purA (CH46_536).
2. N6-(1,2-Dicarboxyethyl)-AMP => AMP. N6-(1,2-Dicarboxyethyl)-AMP <=> Fumarate + AMP (R01083, EC 4.3.2.2). Catalysed by adenylosuccinate lyase: purB (CH46_3489).
3. AMP => ADP. ATP + AMP <=> 2 ADP (R00127, EC 2.7.4.3). Catalysed by adenylate kinase: adk (CH46_1981).
4. ADP => ATP. ATP + NDP <=> ADP + Nucleoside triphosphate (R00331, EC 2.7.4.6). Catalysed by nucleoside-diphosphate kinase: ndk.

Reaction sequence 18
1. Octanoyl-[acp] => [Lipoyl-carrier protein E2]-N6-octanoyl-L-lysine. Octanoyl-[acp] + Lipoyl-carrier protein E2 <=> [Lipoyl-carrier protein E2]-N6-octanoyl-L-lysine + Acyl-carrier protein (R12427, EC 2.3.1.181). Catalysed by lipoyl(octanoyl) transferase: lipB (CH46_2516).
2. [Lipoyl-carrier protein E2]-N6-octanoyl-L-lysine => Enzyme N6-(dihydrolipoyl)lysine. [Lipoyl-carrier protein E2]-N6-octanoyl-L-lysine + [Fe-S] cluster scaffold protein carrying a [4Fe-4S]2+ cluster + 2 S-Adenosyl-L-methionine + 2 Reduced [2Fe-2S] ferredoxin + 8 H+ <=> Enzyme N6-(dihydrolipoyl)lysine + [Fe-S] cluster scaffold protein + 2 Hydrogen sulfide + 4 Fe2+ + 2 L-Methionine + 2 5'-Deoxyadenosine + 2 Oxidized [2Fe-2S] ferredoxin (R12423, EC 2.8.1.8). Catalysed by lipoyl synthase: lipA (CH46_2517).
3. From the substrate of step 1: Octanoyl-[acp] => [Glycine cleavage system H]-N6-octanoyl-L-lysine. Octanoyl-[acp] + Glycine cleavage system H <=> [Glycine cleavage system H]-N6-octanoyl-L-lysine + Acyl-carrier protein (R12428, EC 2.3.1.181). Catalysed by lipoyl(octanoyl) transferase: lipB.
4. [Glycine cleavage system H]-N6-octanoyl-L-lysine => Dihydrolipoylprotein. [Glycine cleavage system H]-N6-octanoyl-L-lysine + [Fe-S] cluster scaffold protein carrying a [4Fe-4S]2+ cluster + 2 S-Adenosyl-L-methionine + 2 Reduced [2Fe-2S] ferredoxin + 8 H+ <=> Dihydrolipoylprotein + [Fe-S] cluster scaffold protein + 2 Hydrogen sulfide + 4 Fe2+ + 2 L-Methionine + 2 5'-Deoxyadenosine + 2 Oxidized [2Fe-2S] ferredoxin (R12424, EC 2.8.1.8). Catalysed by lipoyl synthase: lipA.

Reaction sequence 19
1. L-Glutamate => gamma-L-Glutamyl-L-cysteine. ATP + L-Glutamate + L-Cysteine <=> ADP + Orthophosphate + gamma-L-Glutamyl-L-cysteine (R00894, EC 6.3.2.2). Catalysed by glutamate---cysteine ligase: gshA (CH46_1798).
2. gamma-L-Glutamyl-L-cysteine => Glutathione. ATP + gamma-L-Glutamyl-L-cysteine + Glycine <=> ADP + Orthophosphate + Glutathione (R00497, EC 6.3.2.3). Catalysed by glutathione synthase: gshB (CH46_4212).

Reaction sequence 20 (genes listed for only part of it)
1. Malonyl-[acyl-carrier protein] => Malonyl-[acp] methyl ester. S-Adenosyl-L-methionine + Malonyl-[acyl-carrier protein] <=> S-Adenosyl-L-homocysteine + Malonyl-[acp] methyl ester (R09543, EC 2.1.1.197). Catalysed by malonyl-CoA O-methyltransferase: bioC (CH46_3980).
2. Malonyl-[acp] methyl ester => 3-Ketoglutaryl-[acp] methyl ester. Malonyl-[acp] methyl ester + Malonyl-[acyl-carrier protein] <=> 3-Ketoglutaryl-[acp] methyl ester + CO2 + Acyl-carrier protein (R10115, EC 2.3.1.179, 2.3.1.41). Catalysed by 3-oxoacyl-[acyl-carrier-protein] synthase I: fabB (CH46_2344), CH46_3670; 3-oxoacyl-[acyl-carrier-protein] synthase II: fabF (CH46_3523), CH46_3703.
3. 3-Ketoglutaryl-[acp] methyl ester => 3-Hydroxyglutaryl-[acp] methyl ester. 3-Ketoglutaryl-[acp] methyl ester + NADPH + H+ <=> 3-Hydroxyglutaryl-[acp] methyl ester + NADP+ (R10116, EC 1.1.1.100). Catalysed by 3-oxoacyl-[acyl-carrier protein] reductase: fabG (CH46_3525), CH46_3669.
4. 3-Hydroxyglutaryl-[acp] methyl ester => Enoylglutaryl-[acp] methyl ester. 3-Hydroxyglutaryl-[acp] methyl ester <=> Enoylglutaryl-[acp] methyl ester + H2O (R10117, EC 4.2.1.59). Catalysed by 3-hydroxyacyl-[acyl-carrier-protein] dehydratase: CH46_3671, fabZ (CH46_4089).
5. Enoylglutaryl-[acp] methyl ester => Glutaryl-[acp] methyl ester. Reaction R10118. No gene is listed for this step.
6. Glutaryl-[acp] methyl ester => 3-Ketopimeloyl-[acp] methyl ester. Glutaryl-[acp] methyl ester + Malonyl-[acyl-carrier protein] <=> 3-Ketopimeloyl-[acp] methyl ester + CO2 + Acyl-carrier protein (R10119, EC 2.3.1.179, 2.3.1.41). Catalysed by 3-oxoacyl-[acyl-carrier-protein] synthase I: fabB, CH46_3670; 3-oxoacyl-[acyl-carrier-protein] synthase II: fabF, CH46_3703.
7. 3-Ketopimeloyl-[acp] methyl ester => 3-Hydroxypimeloyl-[acp] methyl ester. 3-Ketopimeloyl-[acp] methyl ester + NADPH + H+ <=> 3-Hydroxypimeloyl-[acp] methyl ester + NADP+ (R10120, EC 1.1.1.100). Catalysed by 3-oxoacyl-[acyl-carrier protein] reductase: fabG, CH46_3669.
8. 3-Hydroxypimeloyl-[acp] methyl ester => Enoylpimeloyl-[acp] methyl ester. 3-Hydroxypimeloyl-[acp] methyl ester <=> Enoylpimeloyl-[acp] methyl ester + H2O (R10121, EC 4.2.1.59). Catalysed by 3-hydroxyacyl-[acyl-carrier-protein] dehydratase: CH46_3671, fabZ.
9. Enoylpimeloyl-[acp] methyl ester => Pimeloyl-[acyl-carrier protein] methyl ester. Reaction R10122. No gene is listed for this step.
10. Pimeloyl-[acyl-carrier protein] methyl ester => Pimeloyl-[acyl-carrier protein]. Pimeloyl-[acyl-carrier protein] methyl ester + H2O <=> Pimeloyl-[acyl-carrier protein] + Methanol (R09725, EC 3.1.1.85). Catalysed by pimeloyl-[acyl-carrier protein] methyl ester esterase: bioH (CH46_787).

Reaction sequence 21 (genes listed for only part of it)
1. Tetrahydrofolate => 5,10-Methylenetetrahydrofolate. 5,10-Methylenetetrahydrofolate + Glycine + H2O <=> Tetrahydrofolate + L-Serine (R00945, EC 2.1.2.1). Catalysed by glycine hydroxymethyltransferase: CH46_2196.
2. 5,10-Methylenetetrahydrofolate <=> 5,10-Methenyltetrahydrofolate. 5,10-Methylenetetrahydrofolate + NADP+ <=> 5,10-Methenyltetrahydrofolate + NADPH (R01220, EC 1.5.1.5). Catalysed by methylenetetrahydrofolate dehydrogenase (NADP+) / methenyltetrahydrofolate cyclohydrolase: folD (CH46_2278).
3. 5,10-Methenyltetrahydrofolate <=> 10-Formyltetrahydrofolate. 5,10-Methenyltetrahydrofolate + H2O <=> 10-Formyltetrahydrofolate + H+ (R01655, EC 3.5.4.9). Catalysed by methylenetetrahydrofolate dehydrogenase (NADP+) / methenyltetrahydrofolate cyclohydrolase: folD.
4. 10-Formyltetrahydrofolate => Tetrahydrofolate. Reaction R00943. No gene is listed for this step.

Further reactions
  Hydrogenobyrinate a,c diamide => Cob(II)yrinate a,c diamide. Hydrogenobyrinate a,c diamide + Cobalt ion + ATP + H2O <=> Cob(II)yrinate a,c diamide + Orthophosphate + ADP + H+ (R05227, EC 6.6.1.2). Catalysed by cobaltochelatase CobS: CH46_4234.
  Cob(II)yrinate a,c diamide => Adenosyl cobyrinate a,c diamide. 2 ATP + 2 Cob(II)yrinate a,c diamide + [Reduced NADPH---hemoprotein reductase] <=> 2 Triphosphate + 2 Adenosyl cobyrinate a,c diamide + [Oxidized NADPH---hemoprotein reductase] (R12184, EC 2.5.1.17). Catalysed by cob(I)alamin adenosyltransferase: cobO (CH46_2899).
  Coproporphyrin III => Fe-coproporphyrin III. Fe-coproporphyrin III + 2 H+ <=> Coproporphyrin III + Fe2+ (R11329, EC 4.99.1.9). Catalysed by protoporphyrin/coproporphyrin ferrochelatase: hemH.
  D-Fructose 6-phosphate => D-Mannose 6-phosphate. D-Mannose 6-phosphate <=> D-Fructose 6-phosphate (R00772, EC 5.3.1.8). Catalysed by mannose-6-phosphate isomerase: manA (CH46_2851).
  D-Glucose 1-phosphate => UDP-glucose. UTP + D-Glucose 1-phosphate <=> Diphosphate + UDP-glucose (R00289, EC 2.7.7.9). Catalysed by UTP--glucose-1-phosphate uridylyltransferase: galU (CH46_3586), galU (CH46_3587).
  UDP-glucose => UDP-glucuronate. UDP-glucose + H2O + 2 NAD+ <=> UDP-glucuronate + 2 NADH + 2 H+ (R00286, EC 1.1.1.22). Catalysed by UDPglucose 6-dehydrogenase: CH46_2937.
  Thiamin monophosphate => Thiamine. Thiamin monophosphate + H2O <=> Thiamine + Orthophosphate (R02135, EC 3.1.3.1). Catalysed by alkaline phosphatase: CH46_2806.
  8-Amino-7-(carboxyamino)nonanoate => Dethiobiotin. 8-Amino-7-(carboxyamino)nonanoate + ATP <=> Dethiobiotin + ADP + Orthophosphate (R12934, EC 6.3.3.3). Catalysed by dethiobiotin synthetase: bioD.
  Chorismate => 4-Amino-4-deoxychorismate. Chorismate + L-Glutamine <=> 4-Amino-4-deoxychorismate + L-Glutamate (R01716, EC 2.6.1.85). Catalysed by para-aminobenzoate synthetase component II: CH46_744; para-aminobenzoate synthetase component I: pabB (CH46_3350).
  4-Amino-4-deoxychorismate => 4-Aminobenzoate. 4-Amino-4-deoxychorismate <=> 4-Aminobenzoate + Pyruvate (R05553, EC 4.1.3.38). Catalysed by 4-amino-4-deoxychorismate lyase: pabC (CH46_3521).
  Phylloquinone => Phylloquinol. Phylloquinone + NADH + H+ <=> Phylloquinol + NAD+ (R03816, EC 1.6.5.2). Catalysed by NAD(P)H dehydrogenase (quinone): wrbA (CH46_3266); NAD(P)H dehydrogenase (quinone): CH46_3480.
  Heme => Heme O. Heme + H2O + trans,trans-Farnesyl diphosphate <=> Heme O + Diphosphate (R07411, EC 2.5.1.141). Catalysed by heme o synthase: cyoE (CH46_1932).
  GTP => 7,8-Dihydroneopterin 3'-triphosphate. GTP + H2O <=> 7,8-Dihydroneopterin 3'-triphosphate + Formate (R00424, EC 3.5.4.16). Catalysed by GTP cyclohydrolase IA: folE.
  7,8-Dihydroneopterin 3'-triphosphate => 6-Pyruvoyltetrahydropterin. 7,8-Dihydroneopterin 3'-triphosphate <=> 6-Pyruvoyltetrahydropterin + Triphosphate (R04286, EC 4.2.3.12). Catalysed by 6-pyruvoyltetrahydropterin/6-carboxytetrahydropterin synthase: queD (CH46_1716).
  4-Methyl-5-(2-phosphooxyethyl)thiazole + 4-Amino-5-hydroxymethyl-2-methylpyrimidine diphosphate => Thiamin monophosphate. 4-Amino-5-hydroxymethyl-2-methylpyrimidine diphosphate + 4-Methyl-5-(2-phosphooxyethyl)thiazole <=> Diphosphate + Thiamin monophosphate (R03223, EC 2.5.1.3). Catalysed by thiamine-phosphate pyrophosphorylase: thiE.
  Menaquinone => Menaquinol. Menaquinone + H+ + NADH <=> Menaquinol + NAD+ (R02964, EC 1.6.5.2). Catalysed by NAD(P)H dehydrogenase (quinone): wrbA; NAD(P)H dehydrogenase (quinone): CH46_3480.
  NAD+ => NADP+. ATP + NAD+ <=> ADP + NADP+ (R00104, EC 2.7.1.23). Catalysed by NAD+ kinase: CH46_4031.
  Dihydrofolate <=> Folate. Dihydrofolate + NAD+ <=> Folate + NADH + H+ (R02235, EC 1.5.1.3). Catalysed by dihydrofolate reductase: folA.
  Folate => Tetrahydrofolate. Tetrahydrofolate + 2 NAD+ <=> Folate + 2 NADH + 2 H+ (R00937, EC 1.5.1.3). Catalysed by dihydrofolate reductase: folA.
  Tetrahydrofolate <=> THF-L-glutamate. ATP + Tetrahydrofolate + L-Glutamate <=> ADP + Orthophosphate + THF-L-glutamate (R00942, EC 6.3.2.17). Catalysed by dihydrofolate synthase / folylpolyglutamate synthase: folC.
  Folate => Tetrahydrofolate. Tetrahydrofolate + 2 NADP+ <=> Folate + 2 NADPH + 2 H+ (R00940, EC 1.5.1.3). Catalysed by dihydrofolate reductase: folA.
  Dihydrofolate <=> Folate. Dihydrofolate + NADP+ <=> Folate + NADPH + H+ (R02236, EC 1.5.1.3). Catalysed by dihydrofolate reductase: folA.
  4-Amino-5-hydroxymethyl-2-methylpyrimidine => 4-Amino-2-methyl-5-(phosphooxymethyl)pyrimidine. ATP + 4-Amino-5-hydroxymethyl-2-methylpyrimidine <=> ADP + 4-Amino-2-methyl-5-(phosphooxymethyl)pyrimidine (R03471, EC 2.7.1.49). Catalysed by hydroxymethylpyrimidine/phosphomethylpyrimidine kinase: thiD.
  Enzyme N6-(dihydrolipoyl)lysine <=> Enzyme N6-(lipoyl)lysine. Enzyme N6-(dihydrolipoyl)lysine + NAD+ <=> Enzyme N6-(lipoyl)lysine + NADH + H+ (R07618, EC 1.8.1.4). Catalysed by dihydrolipoyl dehydrogenase: CH46_1140, lpdA (CH46_1673).
  Pyridoxal <=> Pyridoxal phosphate. ATP + Pyridoxal <=> ADP + Pyridoxal phosphate (R00174, EC 2.7.1.35). Catalysed by pyridoxine kinase: CH46_2739.
  L-Methionine => S-Adenosyl-L-methionine. Orthophosphate + Diphosphate + S-Adenosyl-L-methionine <=> ATP + L-Methionine + H2O (R00177, EC 2.5.1.6). Catalysed by S-adenosylmethionine synthetase: metK (CH46_4216).
  Nicotinamide => Nicotinate. Nicotinamide + H2O <=> Nicotinate + Ammonia (R01268, EC 3.5.1.19). Catalysed by nicotinamidase/pyrazinamidase: CH46_2953.
  Nicotinate => Nicotinate D-ribonucleotide. Nicotinate D-ribonucleotide + Diphosphate + ADP + Orthophosphate <=> Nicotinate + 5-Phospho-alpha-D-ribose 1-diphosphate + ATP + H2O + H+ (R01724, EC 6.3.4.21). Catalysed by nicotinate phosphoribosyltransferase: pncB (CH46_3714).
  Cob(I)alamin => Cobamide coenzyme. ATP + Cob(I)alamin <=> Triphosphate + Cobamide coenzyme (R01492, EC 2.5.1.17). Catalysed by cob(I)alamin adenosyltransferase: cobO.
  Pyridoxine <=> Pyridoxine phosphate. ATP + Pyridoxine <=> ADP + Pyridoxine phosphate (R01909, EC 2.7.1.35). Catalysed by pyridoxine kinase: CH46_2739.
  L-Cysteine => [Enzyme]-S-sulfanylcysteine. [Enzyme]-cysteine + L-Cysteine <=> [Enzyme]-S-sulfanylcysteine + L-Alanine (R07460, EC 2.8.1.7). Catalysed by cysteine desulfurase: iscS (CH46_2206), CH46_2972.
  Octanoic acid => [Lipoyl-carrier protein E2]-N6-octanoyl-L-lysine. ATP + Octanoic acid + Lipoyl-carrier protein E2 <=> [Lipoyl-carrier protein E2]-N6-octanoyl-L-lysine + AMP + Diphosphate (R12429, EC 6.3.1.20). Catalysed by lipoate---protein ligase: lplA (CH46_2691).
  7,8-Dihydrobiopterin => Tetrahydrobiopterin. Tetrahydrobiopterin + NADP+ <=> 7,8-Dihydrobiopterin + NADPH + H+ (R11765, EC 1.5.1.3). Catalysed by dihydrofolate reductase: folA.
  THF-polyglutamate <=> THF-polyglutamate. ATP + THF-polyglutamate(n) + L-Glutamate <=> ADP + Orthophosphate + THF-polyglutamate(n+1) (R04241, EC 6.3.2.17). Catalysed by dihydrofolate synthase / folylpolyglutamate synthase: folC.

Other genes on the map
  CH46_1612: hypothetical protein [K24843]

This pathway is Biosynthesis of cofactors - Yersinia pestis El Dorado.
KEGG pathway ypl01240

Modules complete in this genome
  Riboflavin biosynthesis, plants and bacteria, GTP => riboflavin/FMN/FAD (M00125)
  Tetrahydrofolate biosynthesis, GTP => THF (M00126)
  Thiamine biosynthesis, prokaryotes, AIR (+ DXP/tyrosine) => TMP/TPP (M00127)
  Adenine ribonucleotide biosynthesis, IMP => ADP,ATP (M00049)
  De novo pyrimidine biosynthesis, glutamine (+ PRPP) => UMP (M00051)
  Pyrimidine ribonucleotide biosynthesis, UMP => UDP/UTP,CDP/CTP (M00052)
  NAD biosynthesis, aspartate => quinolinate => NAD (M00115)
  Menaquinone biosynthesis, chorismate (+ polyprenyl-PP) => menaquinol (M00116)
  Ubiquinone biosynthesis, prokaryotes, chorismate (+ polyprenyl-PP) => ubiquinol (M00117)
  Glutathione biosynthesis, glutamate => glutathione (M00118)
  Pantothenate biosynthesis, valine/L-aspartate => pantothenate (M00119)
  Coenzyme A biosynthesis, pantothenate => CoA (M00120)
  Heme biosynthesis, plants and bacteria, glutamate => heme (M00121)
  Biotin biosynthesis, pimeloyl-ACP/CoA => biotin (M00123)
  Pyridoxal phosphate biosynthesis, erythrose-4P => pyridoxal-P (M00124)
  Siroheme biosynthesis, glutamyl-tRNA => siroheme (M00846)
  Lipoic acid biosynthesis, plants and bacteria, octanoyl-ACP => dihydrolipoyl-E2/H (M00881)
  Molybdenum cofactor biosynthesis, GTP => molybdenum cofactor (M00880)
  Ubiquinone biosynthesis, O2-independent, prokaryotes, chorismate (+ polyprenyl-PP) => ubiquinol (M00989)
